Pathway: Metabolic pathways - Streptomyces galilaeus (part 1 of 9)
KEGG pathway sgal01100
Organism: Streptomyces galilaeus (Prokaryotes > Bacteria > Actinomycetota > Streptomyces)
The steps and any description are KEGG's general ones. This genome's genes are matched to them by orthology.
Class: Pathway map

beta-Oxidation (module M00087, complete in this genome)
1. Palmitoyl-CoA <=> trans-Hexadec-2-enoyl-CoA. Palmitoyl-CoA + FAD <=> trans-Hexadec-2-enoyl-CoA + FADH2 (R01279, EC 1.3.8.7, 1.3.8.8). Catalysed by acyl-CoA dehydrogenase: CP966_06975, CP966_27715; long-chain-acyl-CoA dehydrogenase: CP966_13230.
2. trans-Hexadec-2-enoyl-CoA <=> (S)-3-Hydroxyhexadecanoyl-CoA. (S)-3-Hydroxyhexadecanoyl-CoA <=> trans-Hexadec-2-enoyl-CoA + H2O (R04738, EC 4.2.1.17). Catalysed by enoyl-CoA hydratase: CP966_25400; 3-hydroxyacyl-CoA dehydrogenase / enoyl-CoA hydratase / 3-hydroxybutyryl-CoA epimerase: CP966_30920.
3. (S)-3-Hydroxyhexadecanoyl-CoA <=> 3-Oxopalmitoyl-CoA. (S)-3-Hydroxyhexadecanoyl-CoA + NAD+ <=> 3-Oxopalmitoyl-CoA + NADH + H+ (R04737, EC 1.1.1.35). Catalysed by 3-hydroxyacyl-CoA dehydrogenase / enoyl-CoA hydratase / 3-hydroxybutyryl-CoA epimerase: CP966_30920.
4. 3-Oxopalmitoyl-CoA <=> Tetradecanoyl-CoA + Acetyl-CoA. Tetradecanoyl-CoA + Acetyl-CoA <=> CoA + 3-Oxopalmitoyl-CoA (R03991, EC 2.3.1.16). Catalysed by acetyl-CoA acyltransferase: CP966_04875, CP966_28075.
5. Tetradecanoyl-CoA <=> trans-Tetradec-2-enoyl-CoA. Tetradecanoyl-CoA + FAD <=> trans-Tetradec-2-enoyl-CoA + FADH2 (R03990, EC 1.3.8.7, 1.3.8.8). Catalysed by acyl-CoA dehydrogenase: CP966_06975, CP966_27715; long-chain-acyl-CoA dehydrogenase: CP966_13230.
6. trans-Tetradec-2-enoyl-CoA <=> (S)-3-Hydroxytetradecanoyl-CoA. (S)-3-Hydroxytetradecanoyl-CoA <=> trans-Tetradec-2-enoyl-CoA + H2O (R04740, EC 4.2.1.17). Catalysed by enoyl-CoA hydratase: CP966_25400; 3-hydroxyacyl-CoA dehydrogenase / enoyl-CoA hydratase / 3-hydroxybutyryl-CoA epimerase: CP966_30920.
7. (S)-3-Hydroxytetradecanoyl-CoA <=> 3-Oxotetradecanoyl-CoA. (S)-3-Hydroxytetradecanoyl-CoA + NAD+ <=> 3-Oxotetradecanoyl-CoA + NADH (R04739, EC 1.1.1.35). Catalysed by 3-hydroxyacyl-CoA dehydrogenase / enoyl-CoA hydratase / 3-hydroxybutyryl-CoA epimerase: CP966_30920.
8. 3-Oxotetradecanoyl-CoA <=> Lauroyl-CoA + Acetyl-CoA. Lauroyl-CoA + Acetyl-CoA <=> CoA + 3-Oxotetradecanoyl-CoA (R03858, EC 2.3.1.16). Catalysed by acetyl-CoA acyltransferase: CP966_04875, CP966_28075.
9. Lauroyl-CoA <=> 2-trans-Dodecenoyl-CoA. Lauroyl-CoA + FAD <=> 2-trans-Dodecenoyl-CoA + FADH2 (R03857, EC 1.3.8.7, 1.3.8.8). Catalysed by acyl-CoA dehydrogenase: CP966_06975, CP966_27715; long-chain-acyl-CoA dehydrogenase: CP966_13230.
10. 2-trans-Dodecenoyl-CoA <=> (S)-3-Hydroxydodecanoyl-CoA. (S)-3-Hydroxydodecanoyl-CoA <=> 2-trans-Dodecenoyl-CoA + H2O (R04170, EC 4.2.1.17). Catalysed by enoyl-CoA hydratase: CP966_25400; 3-hydroxyacyl-CoA dehydrogenase / enoyl-CoA hydratase / 3-hydroxybutyryl-CoA epimerase: CP966_30920.
11. (S)-3-Hydroxydodecanoyl-CoA <=> 3-Oxododecanoyl-CoA. (S)-3-Hydroxydodecanoyl-CoA + NAD+ <=> 3-Oxododecanoyl-CoA + NADH + H+ (R04741, EC 1.1.1.35). Catalysed by 3-hydroxyacyl-CoA dehydrogenase / enoyl-CoA hydratase / 3-hydroxybutyryl-CoA epimerase: CP966_30920.
12. 3-Oxododecanoyl-CoA <=> Decanoyl-CoA + Acetyl-CoA. Decanoyl-CoA + Acetyl-CoA <=> CoA + 3-Oxododecanoyl-CoA (R04742, EC 2.3.1.16). Catalysed by acetyl-CoA acyltransferase: CP966_04875, CP966_28075.
13. Decanoyl-CoA <=> trans-Dec-2-enoyl-CoA. Decanoyl-CoA + FAD <=> trans-Dec-2-enoyl-CoA + FADH2 (R04754, EC 1.3.8.7, 1.3.8.8). Catalysed by acyl-CoA dehydrogenase: CP966_06975, CP966_27715; long-chain-acyl-CoA dehydrogenase: CP966_13230.
14. trans-Dec-2-enoyl-CoA <=> (S)-Hydroxydecanoyl-CoA. (S)-Hydroxydecanoyl-CoA <=> trans-Dec-2-enoyl-CoA + H2O (R04744, EC 4.2.1.17). Catalysed by enoyl-CoA hydratase: CP966_25400; 3-hydroxyacyl-CoA dehydrogenase / enoyl-CoA hydratase / 3-hydroxybutyryl-CoA epimerase: CP966_30920.
15. (S)-Hydroxydecanoyl-CoA <=> 3-Oxodecanoyl-CoA. Reaction R04743. No gene is listed for this step.
16. 3-Oxodecanoyl-CoA <=> Octanoyl-CoA + Acetyl-CoA. Octanoyl-CoA + Acetyl-CoA <=> CoA + 3-Oxodecanoyl-CoA (R03778, EC 2.3.1.16). Catalysed by acetyl-CoA acyltransferase: CP966_04875, CP966_28075.
17. Octanoyl-CoA <=> trans-Oct-2-enoyl-CoA. Octanoyl-CoA + FAD <=> trans-Oct-2-enoyl-CoA + FADH2 (R03777, EC 1.3.8.7, 1.3.8.8). Catalysed by acyl-CoA dehydrogenase: CP966_06975, CP966_27715; long-chain-acyl-CoA dehydrogenase: CP966_13230.
18. trans-Oct-2-enoyl-CoA <=> (S)-3-Hydroxyoctanoyl-CoA. (S)-3-Hydroxyoctanoyl-CoA <=> trans-Oct-2-enoyl-CoA + H2O (R04746, EC 4.2.1.17). Catalysed by enoyl-CoA hydratase: CP966_25400; 3-hydroxyacyl-CoA dehydrogenase / enoyl-CoA hydratase / 3-hydroxybutyryl-CoA epimerase: CP966_30920.
19. (S)-3-Hydroxyoctanoyl-CoA <=> 3-Oxooctanoyl-CoA. (S)-3-Hydroxyoctanoyl-CoA + NAD+ <=> 3-Oxooctanoyl-CoA + NADH + H+ (R04745, EC 1.1.1.35). Catalysed by 3-hydroxyacyl-CoA dehydrogenase / enoyl-CoA hydratase / 3-hydroxybutyryl-CoA epimerase: CP966_30920.
20. 3-Oxooctanoyl-CoA <=> Hexanoyl-CoA + Acetyl-CoA. Hexanoyl-CoA + Acetyl-CoA <=> CoA + 3-Oxooctanoyl-CoA (R04747, EC 2.3.1.16). Catalysed by acetyl-CoA acyltransferase: CP966_04875, CP966_28075.
21. Hexanoyl-CoA <=> trans-Hex-2-enoyl-CoA. Hexanoyl-CoA + FAD <=> trans-Hex-2-enoyl-CoA + FADH2 (R04751, EC 1.3.8.1, 1.3.8.7, 1.3.8.8). Catalysed by butyryl-CoA dehydrogenase: CP966_07040; acyl-CoA dehydrogenase: CP966_06975, CP966_27715; long-chain-acyl-CoA dehydrogenase: CP966_13230.
22. trans-Hex-2-enoyl-CoA <=> (S)-Hydroxyhexanoyl-CoA. (S)-Hydroxyhexanoyl-CoA <=> trans-Hex-2-enoyl-CoA + H2O (R04749, EC 4.2.1.17). Catalysed by enoyl-CoA hydratase: CP966_25400; 3-hydroxyacyl-CoA dehydrogenase / enoyl-CoA hydratase / 3-hydroxybutyryl-CoA epimerase: CP966_30920.
23. (S)-Hydroxyhexanoyl-CoA <=> 3-Oxohexanoyl-CoA. (S)-Hydroxyhexanoyl-CoA + NAD+ <=> 3-Oxohexanoyl-CoA + NADH + H+ (R04748, EC 1.1.1.35). Catalysed by 3-hydroxyacyl-CoA dehydrogenase / enoyl-CoA hydratase / 3-hydroxybutyryl-CoA epimerase: CP966_30920.
24. 3-Oxohexanoyl-CoA <=> Butanoyl-CoA + Acetyl-CoA. Acetyl-CoA + Butanoyl-CoA <=> CoA + 3-Oxohexanoyl-CoA (R01177, EC 2.3.1.16, 2.3.1.9). Catalysed by acetyl-CoA C-acetyltransferase: CP966_01315, CP966_08935, CP966_10525, CP966_14730, CP966_25030, CP966_30915; acetyl-CoA acyltransferase: CP966_04875, CP966_28075.
25. Butanoyl-CoA <=> Crotonoyl-CoA. Butanoyl-CoA + FAD <=> FADH2 + Crotonoyl-CoA (R01175, EC 1.3.8.1, 1.3.8.7). Catalysed by butyryl-CoA dehydrogenase: CP966_07040; acyl-CoA dehydrogenase: CP966_06975, CP966_27715.
26. Crotonoyl-CoA <=> (S)-3-Hydroxybutanoyl-CoA. (S)-3-Hydroxybutanoyl-CoA <=> Crotonoyl-CoA + H2O (R03026, EC 4.2.1.150, 4.2.1.17). Catalysed by enoyl-CoA hydratase: CP966_25400; short-chain-enoyl-CoA hydratase: CP966_01545; 3-hydroxyacyl-CoA dehydrogenase / enoyl-CoA hydratase / 3-hydroxybutyryl-CoA epimerase: CP966_30920.
27. (S)-3-Hydroxybutanoyl-CoA <=> Acetoacetyl-CoA. (S)-3-Hydroxybutanoyl-CoA + NAD+ <=> Acetoacetyl-CoA + NADH + H+ (R01975, EC 1.1.1.35). Catalysed by 3-hydroxyacyl-CoA dehydrogenase / enoyl-CoA hydratase / 3-hydroxybutyryl-CoA epimerase: CP966_30920.
28. Acetoacetyl-CoA <=> Acetyl-CoA. 2 Acetyl-CoA <=> CoA + Acetoacetyl-CoA (R00238, EC 2.3.1.16, 2.3.1.9). Catalysed by acetyl-CoA C-acetyltransferase: CP966_01315, CP966_08935, CP966_10525, CP966_14730, CP966_25030, CP966_30915; acetyl-CoA acyltransferase: CP966_04875, CP966_28075.

Citrate cycle (TCA cycle, Krebs cycle) (module M00009, complete in this genome)
1. Acetyl-CoA + Oxaloacetate <=> Citrate. Citrate + CoA <=> Acetyl-CoA + H2O + Oxaloacetate (R00351, EC 2.3.3.1). Catalysed by citrate synthase: CP966_12995, CP966_16085, CP966_27300, CP966_27305.
2. Citrate <=> Isocitrate. Citrate <=> cis-Aconitate + H2O (R01325, EC 4.2.1.3). Catalysed by aconitate hydratase: acnA (CP966_27865). Then: Isocitrate <=> cis-Aconitate + H2O (R01900, EC 4.2.1.3). Catalysed by aconitate hydratase: acnA. Alternatively: Citrate <=> Isocitrate (R01324, EC 4.2.1.3). Catalysed by aconitate hydratase: acnA.
3. Isocitrate <=> 2-Oxoglutarate. Isocitrate + NADP+ <=> Oxalosuccinate + NADPH + H+ (R01899, EC 1.1.1.42). Catalysed by isocitrate dehydrogenase: CP966_31600. Then: Oxalosuccinate <=> 2-Oxoglutarate + CO2 (R00268, EC 1.1.1.42). Catalysed by isocitrate dehydrogenase: CP966_31600. Alternatively: Isocitrate + NADP+ <=> 2-Oxoglutarate + CO2 + NADPH + H+ (R00267, EC 1.1.1.42). Catalysed by isocitrate dehydrogenase: CP966_31600.
4. 2-Oxoglutarate + Enzyme N6-(lipoyl)lysine => [Dihydrolipoyllysine-residue succinyltransferase] S-succinyldihydrolipoyllysine. 2-Oxoglutarate + Thiamin diphosphate <=> 3-Carboxy-1-hydroxypropyl-ThPP + CO2 (R00621, EC 1.2.4.2). Catalysed by multifunctional 2-oxoglutarate metabolism enzyme: CP966_24520. Then: 3-Carboxy-1-hydroxypropyl-ThPP + Enzyme N6-(lipoyl)lysine <=> [Dihydrolipoyllysine-residue succinyltransferase] S-succinyldihydrolipoyllysine + Thiamin diphosphate (R03316, EC 1.2.4.2). Catalysed by multifunctional 2-oxoglutarate metabolism enzyme: CP966_24520. Alternatively: 2-Oxoglutarate + Enzyme N6-(lipoyl)lysine <=> [Dihydrolipoyllysine-residue succinyltransferase] S-succinyldihydrolipoyllysine + CO2 (R01700, EC 1.2.4.2). Catalysed by multifunctional 2-oxoglutarate metabolism enzyme: CP966_24520.
5. [Dihydrolipoyllysine-residue succinyltransferase] S-succinyldihydrolipoyllysine => Succinyl-CoA + Enzyme N6-(dihydrolipoyl)lysine. Succinyl-CoA + Enzyme N6-(dihydrolipoyl)lysine <=> CoA + [Dihydrolipoyllysine-residue succinyltransferase] S-succinyldihydrolipoyllysine (R02570, EC 2.3.1.61). Catalysed by multifunctional 2-oxoglutarate metabolism enzyme: CP966_24520.
6. Enzyme N6-(dihydrolipoyl)lysine <=> Enzyme N6-(lipoyl)lysine. Enzyme N6-(dihydrolipoyl)lysine + NAD+ <=> Enzyme N6-(lipoyl)lysine + NADH + H+ (R07618, EC 1.8.1.4). Catalysed by dihydrolipoyl dehydrogenase: lpdA (CP966_09745), lpdA (CP966_29605).
Alternative to steps 4-5: 2-Oxoglutarate <=> Succinyl-CoA. 2 Reduced ferredoxin + Succinyl-CoA + CO2 + 2 H+ <=> 2 Oxidized ferredoxin + 2-Oxoglutarate + CoA (R01197, EC 1.2.7.11, 1.2.7.3). Catalysed by 2-oxoglutarate/2-oxoacid ferredoxin oxidoreductase subunit alpha: CP966_21535; 2-oxoglutarate/2-oxoacid ferredoxin oxidoreductase subunit beta: CP966_21530.
7. Succinyl-CoA <=> Succinate. ATP + Succinate + CoA <=> ADP + Orthophosphate + Succinyl-CoA (R00405, EC 6.2.1.5). Catalysed by succinyl-CoA synthetase alpha subunit: sucD (CP966_22425), sucD (CP966_30245); succinyl-CoA synthetase beta subunit: CP966_22420, CP966_30240.
8. Succinate <=> Fumarate. Quinone + Succinate <=> Hydroquinone + Fumarate (R02164, EC 1.3.5.1). Catalysed by succinate dehydrogenase flavoprotein subunit: CP966_02635, CP966_22650, CP966_23720, CP966_32035; succinate dehydrogenase iron-sulfur subunit: CP966_22645, CP966_23715, CP966_32040; succinate dehydrogenase cytochrome b subunit: sdhC (CP966_22660), CP966_32030; succinate dehydrogenase membrane anchor subunit: CP966_22655.
9. Fumarate <=> (S)-Malate. (S)-Malate <=> Fumarate + H2O (R01082, EC 4.2.1.2). Catalysed by fumarate hydratase, class I: CP966_23585; fumarate hydratase, class II: CP966_23580.
10. (S)-Malate <=> Oxaloacetate. (S)-Malate + NAD+ <=> Oxaloacetate + NADH + H+ (R00342, EC 1.1.1.37). Catalysed by malate dehydrogenase: CP966_22495.

Pentose phosphate pathway (Pentose phosphate cycle) (module M00004, complete in this genome)
1. beta-D-Glucose 6-phosphate <=> D-Glucono-1,5-lactone 6-phosphate. beta-D-Glucose 6-phosphate + NADP+ <=> D-Glucono-1,5-lactone 6-phosphate + NADPH + H+ (R02736, EC 1.1.1.363, 1.1.1.49). Catalysed by glucose-6-phosphate 1-dehydrogenase: CP966_08350, CP966_30520. Alternatively: beta-D-Glucose 6-phosphate + NAD+ <=> D-Glucono-1,5-lactone 6-phosphate + NADH + H+ (R10907, EC 1.1.1.363). Catalysed by glucose-6-phosphate 1-dehydrogenase: CP966_08350, CP966_30520.
2. D-Glucono-1,5-lactone 6-phosphate <=> 6-Phospho-D-gluconate. D-Glucono-1,5-lactone 6-phosphate + H2O <=> 6-Phospho-D-gluconate (R02035, EC 3.1.1.31). Catalysed by 6-phosphogluconolactonase: pgl (CP966_08360); 6-phosphogluconolactonase: CP966_32530.
3. 6-Phospho-D-gluconate <=> D-Ribulose 5-phosphate. 6-Phospho-D-gluconate + NADP+ <=> D-Ribulose 5-phosphate + CO2 + NADPH + H+ (R01528, EC 1.1.1.44). Catalysed by 6-phosphogluconate dehydrogenase: gndA (CP966_02100), gnd (CP966_18300), gnd (CP966_30505), gndA (CP966_31855). Alternatively: 6-Phospho-D-gluconate + NAD+ <=> D-Ribulose 5-phosphate + CO2 + NADH + H+ (R10221, EC 1.1.1.343). Catalysed by 6-phosphogluconate dehydrogenase: gndA, gnd.
4. D-Ribulose 5-phosphate <=> D-Xylulose 5-phosphate (R01529, EC 5.1.3.1). Catalysed by ribulose-phosphate 3-epimerase: rpe (CP966_05690).
5. From the product of step 3: D-Ribulose 5-phosphate <=> D-Ribose 5-phosphate. D-Ribose 5-phosphate <=> D-Ribulose 5-phosphate (R01056, EC 5.3.1.6). Catalysed by ribose 5-phosphate isomerase B: CP966_01460, CP966_12300.
6. D-Ribose 5-phosphate + D-Xylulose 5-phosphate <=> Sedoheptulose 7-phosphate + D-Glyceraldehyde 3-phosphate. Sedoheptulose 7-phosphate + D-Glyceraldehyde 3-phosphate <=> D-Ribose 5-phosphate + D-Xylulose 5-phosphate (R01641, EC 2.2.1.1). Catalysed by transketolase: CP966_08340, CP966_29835, CP966_30530.
7. Sedoheptulose 7-phosphate + D-Glyceraldehyde 3-phosphate <=> D-Erythrose 4-phosphate + D-Fructose 6-phosphate (R08575, EC 2.2.1.2). Catalysed by transaldolase: tal (CP966_08345).
8. D-Erythrose 4-phosphate + D-Xylulose 5-phosphate <=> D-Fructose 6-phosphate + D-Glyceraldehyde 3-phosphate. D-Fructose 6-phosphate + D-Glyceraldehyde 3-phosphate <=> D-Erythrose 4-phosphate + D-Xylulose 5-phosphate (R01067, EC 2.2.1.1). Catalysed by transketolase: CP966_08340, CP966_29835, CP966_30530.
9. D-Fructose 6-phosphate <=> alpha-D-Glucose 6-phosphate. alpha-D-Glucose 6-phosphate <=> D-Fructose 6-phosphate (R13199, EC 5.3.1.9). Catalysed by glucose-6-phosphate isomerase: CP966_08410, CP966_30510.
10. alpha-D-Glucose 6-phosphate <=> beta-D-Glucose 6-phosphate (R02739, EC 5.3.1.9). Catalysed by glucose-6-phosphate isomerase: CP966_08410, CP966_30510.

Valine/isoleucine biosynthesis, pyruvate => valine / 2-oxobutanoate => isoleucine (module M00019, complete in this genome)
1. Pyruvate <=> (S)-2-Acetolactate. (S)-2-Acetolactate + CO2 <=> 2 Pyruvate (R00226, EC 2.2.1.6). Catalysed by acetolactate synthase I/II/III large subunit: CP966_13210, CP966_25685; acetolactate synthase I/III small subunit: ilvN (CP966_25690).
2. (S)-2-Acetolactate <=> 3-Hydroxy-3-methyl-2-oxobutanoic acid (R05071, EC 1.1.1.86). Catalysed by ketol-acid reductoisomerase: ilvC (CP966_25695).
3. 3-Hydroxy-3-methyl-2-oxobutanoic acid => (R)-2,3-Dihydroxy-3-methylbutanoate. (R)-2,3-Dihydroxy-3-methylbutanoate + NADP+ <=> 3-Hydroxy-3-methyl-2-oxobutanoic acid + NADPH + H+ (R04440, EC 1.1.1.86). Catalysed by ketol-acid reductoisomerase: ilvC.
Alternative to steps 2-3: (S)-2-Acetolactate => (R)-2,3-Dihydroxy-3-methylbutanoate. (R)-2,3-Dihydroxy-3-methylbutanoate + NADP+ <=> (S)-2-Acetolactate + NADPH + H+ (R04439, EC 1.1.1.86). Catalysed by ketol-acid reductoisomerase: ilvC.
4. (R)-2,3-Dihydroxy-3-methylbutanoate <=> 3-Methyl-2-oxobutanoic acid. (R)-2,3-Dihydroxy-3-methylbutanoate <=> 3-Methyl-2-oxobutanoic acid + H2O (R04441, EC 4.2.1.9). Catalysed by dihydroxy-acid dehydratase: CP966_20700.
5. 3-Methyl-2-oxobutanoic acid <=> L-Valine. L-Valine + 2-Oxoglutarate <=> 3-Methyl-2-oxobutanoic acid + L-Glutamate (R01214, EC 2.6.1.42). Catalysed by branched-chain amino acid aminotransferase: CP966_06105, CP966_25765.
6. New starting compound: 2-Oxobutanoate <=> (S)-2-Aceto-2-hydroxybutanoate. Pyruvate + 2-Oxobutanoate <=> (S)-2-Aceto-2-hydroxybutanoate + CO2 (R08648, EC 2.2.1.6). Catalysed by acetolactate synthase I/II/III large subunit: CP966_13210, CP966_25685; acetolactate synthase I/III small subunit: ilvN.
7. (S)-2-Aceto-2-hydroxybutanoate <=> (R)-3-Hydroxy-3-methyl-2-oxopentanoate (R05069, EC 1.1.1.86). Catalysed by ketol-acid reductoisomerase: ilvC.
8. (R)-3-Hydroxy-3-methyl-2-oxopentanoate => (R)-2,3-Dihydroxy-3-methylpentanoate. (R)-2,3-Dihydroxy-3-methylpentanoate + NADP+ <=> (R)-3-Hydroxy-3-methyl-2-oxopentanoate + NADPH + H+ (R05068, EC 1.1.1.86). Catalysed by ketol-acid reductoisomerase: ilvC.
9. (R)-2,3-Dihydroxy-3-methylpentanoate <=> (S)-3-Methyl-2-oxopentanoic acid. (R)-2,3-Dihydroxy-3-methylpentanoate <=> (S)-3-Methyl-2-oxopentanoic acid + H2O (R05070, EC 4.2.1.9). Catalysed by dihydroxy-acid dehydratase: CP966_20700.
10. (S)-3-Methyl-2-oxopentanoic acid <=> L-Isoleucine. L-Isoleucine + 2-Oxoglutarate <=> (S)-3-Methyl-2-oxopentanoic acid + L-Glutamate (R02199, EC 2.6.1.42). Catalysed by branched-chain amino acid aminotransferase: CP966_06105, CP966_25765.

De novo purine biosynthesis, PRPP + glutamine => IMP (module M00048, complete in this genome)
1. 5-Phospho-alpha-D-ribose 1-diphosphate + L-Glutamine <=> 5-Phosphoribosylamine. 5-Phosphoribosylamine + Diphosphate + L-Glutamate <=> L-Glutamine + 5-Phospho-alpha-D-ribose 1-diphosphate + H2O (R01072, EC 2.4.2.14). Catalysed by amidophosphoribosyltransferase: CP966_17410.
2. 5-Phosphoribosylamine <=> 5'-Phosphoribosylglycinamide. ATP + 5-Phosphoribosylamine + Glycine <=> ADP + Orthophosphate + 5'-Phosphoribosylglycinamide (R04144, EC 6.3.4.13). Catalysed by phosphoribosylamine---glycine ligase: purD (CP966_17495).
3. 5'-Phosphoribosylglycinamide <=> 5'-Phosphoribosyl-N-formylglycinamide. 10-Formyltetrahydrofolate + 5'-Phosphoribosylglycinamide <=> Tetrahydrofolate + 5'-Phosphoribosyl-N-formylglycinamide (R04325, EC 2.1.2.2). Catalysed by phosphoribosylglycinamide formyltransferase 1: CP966_22445.
4. 5'-Phosphoribosyl-N-formylglycinamide <=> 2-(Formamido)-N1-(5'-phosphoribosyl)acetamidine. ATP + 5'-Phosphoribosyl-N-formylglycinamide + L-Glutamine + H2O <=> ADP + Orthophosphate + 2-(Formamido)-N1-(5'-phosphoribosyl)acetamidine + L-Glutamate (R04463, EC 6.3.5.3). Catalysed by phosphoribosylformylglycinamidine synthase subunit PurS: purS (CP966_17430); phosphoribosylformylglycinamidine synthase subunit PurQ / glutaminase: purQ (CP966_17425); phosphoribosylformylglycinamidine synthase subunit PurL: purL (CP966_17420).
5. 2-(Formamido)-N1-(5'-phosphoribosyl)acetamidine <=> Aminoimidazole ribotide. ATP + 2-(Formamido)-N1-(5'-phosphoribosyl)acetamidine <=> ADP + Orthophosphate + Aminoimidazole ribotide (R04208, EC 6.3.3.1). Catalysed by phosphoribosylformylglycinamidine cyclo-ligase: CP966_17405.
6. Aminoimidazole ribotide <=> 5-Carboxyamino-1-(5-phospho-D-ribosyl)imidazole. ATP + Aminoimidazole ribotide + HCO3- <=> ADP + Orthophosphate + 5-Carboxyamino-1-(5-phospho-D-ribosyl)imidazole (R07404, EC 6.3.4.18). Catalysed by 5-(carboxyamino)imidazole ribonucleotide synthase: CP966_14560.
7. 5-Carboxyamino-1-(5-phospho-D-ribosyl)imidazole <=> 1-(5-Phospho-D-ribosyl)-5-amino-4-imidazolecarboxylate (R07405, EC 5.4.99.18). Catalysed by 5-(carboxyamino)imidazole ribonucleotide mutase: purE (CP966_14555).
8. 1-(5-Phospho-D-ribosyl)-5-amino-4-imidazolecarboxylate <=> 1-(5'-Phosphoribosyl)-5-amino-4-(N-succinocarboxamide)-imidazole. ATP + 1-(5-Phospho-D-ribosyl)-5-amino-4-imidazolecarboxylate + L-Aspartate <=> ADP + Orthophosphate + 1-(5'-Phosphoribosyl)-5-amino-4-(N-succinocarboxamide)-imidazole (R04591, EC 6.3.2.6). Catalysed by phosphoribosylaminoimidazole-succinocarboxamide synthase: CP966_17475.
9. 1-(5'-Phosphoribosyl)-5-amino-4-(N-succinocarboxamide)-imidazole <=> 1-(5'-Phosphoribosyl)-5-amino-4-imidazolecarboxamide. 1-(5'-Phosphoribosyl)-5-amino-4-(N-succinocarboxamide)-imidazole <=> Fumarate + 1-(5'-Phosphoribosyl)-5-amino-4-imidazolecarboxamide (R04559, EC 4.3.2.2). Catalysed by adenylosuccinate lyase: CP966_04650.
10. 1-(5'-Phosphoribosyl)-5-amino-4-imidazolecarboxamide <=> 1-(5'-Phosphoribosyl)-5-formamido-4-imidazolecarboxamide. 10-Formyltetrahydrofolate + 1-(5'-Phosphoribosyl)-5-amino-4-imidazolecarboxamide <=> Tetrahydrofolate + 1-(5'-Phosphoribosyl)-5-formamido-4-imidazolecarboxamide (R04560, EC 2.1.2.3). Catalysed by phosphoribosylaminoimidazolecarboxamide formyltransferase / IMP cyclohydrolase: purH (CP966_22450).
11. 1-(5'-Phosphoribosyl)-5-formamido-4-imidazolecarboxamide <=> IMP. IMP + H2O <=> 1-(5'-Phosphoribosyl)-5-formamido-4-imidazolecarboxamide (R01127, EC 3.5.4.10). Catalysed by phosphoribosylaminoimidazolecarboxamide formyltransferase / IMP cyclohydrolase: purH.

Glycolysis (Embden-Meyerhof pathway), glucose => pyruvate (module M00001, complete in this genome)
1. alpha-D-Glucose <=> alpha-D-Glucose 6-phosphate. ATP + alpha-D-Glucose <=> ADP + alpha-D-Glucose 6-phosphate (R01786, EC 2.7.1.2). Catalysed by glucokinase: CP966_03210, CP966_09480, CP966_16430, CP966_29445. Alternatively: Polyphosphate + alpha-D-Glucose <=> Polyphosphate + alpha-D-Glucose 6-phosphate (R02189, EC 2.7.1.63). Catalysed by polyphosphate glucokinase: CP966_23630.
2. alpha-D-Glucose 6-phosphate <=> D-Fructose 6-phosphate. Reaction R13199 (CP966_08410, CP966_30510), as in step 9 of module M00004.
3. D-Fructose 6-phosphate <=> D-Fructose 1,6-bisphosphate. ATP + D-Fructose 6-phosphate <=> ADP + D-Fructose 1,6-bisphosphate (R00756, EC 2.7.1.11). Catalysed by ATP-dependent phosphofructokinase / diphosphate-dependent phosphofructokinase: CP966_04430, CP966_09445, CP966_25180.
4. D-Fructose 1,6-bisphosphate <=> Glycerone phosphate + D-Glyceraldehyde 3-phosphate (R01068, EC 4.1.2.13). Catalysed by fructose-bisphosphate aldolase, class II: CP966_03120, CP966_19590.
5. Glycerone phosphate <=> D-Glyceraldehyde 3-phosphate. D-Glyceraldehyde 3-phosphate <=> Glycerone phosphate (R01015, EC 5.3.1.1). Catalysed by triosephosphate isomerase (TIM): CP966_08425.
6. D-Glyceraldehyde 3-phosphate <=> 3-Phospho-D-glyceroyl phosphate. D-Glyceraldehyde 3-phosphate + Orthophosphate + NAD+ <=> 3-Phospho-D-glyceroyl phosphate + NADH + H+ (R01061, EC 1.2.1.12). Catalysed by glyceraldehyde 3-phosphate dehydrogenase (phosphorylating): CP966_02095, gap (CP966_08435), gap (CP966_34685).
7. 3-Phospho-D-glyceroyl phosphate <=> 3-Phospho-D-glycerate. ATP + 3-Phospho-D-glycerate <=> ADP + 3-Phospho-D-glyceroyl phosphate (R01512, EC 2.7.2.3). Catalysed by phosphoglycerate kinase: CP966_08430.
8. 3-Phospho-D-glycerate <=> 2-Phospho-D-glycerate. 2-Phospho-D-glycerate <=> 3-Phospho-D-glycerate (R01518, EC 5.4.2.11). Catalysed by 2,3-bisphosphoglycerate-dependent phosphoglycerate mutase: CP966_16705.
9. 2-Phospho-D-glycerate <=> Phosphoenolpyruvate. 2-Phospho-D-glycerate <=> Phosphoenolpyruvate + H2O (R00658, EC 4.2.1.11). Catalysed by enolase 1/2/3: CP966_14805.
10. Phosphoenolpyruvate <=> Pyruvate. ATP + Pyruvate <=> ADP + Phosphoenolpyruvate (R00200, EC 2.7.1.40). Catalysed by pyruvate kinase: pyk (CP966_08850), pyk (CP966_25165).

Type II polyketide backbone biosynthesis, acyl-CoA + malonyl-CoA => polyketide (module M00778, complete in this genome)
1. Malonyl-CoA <=> 3,5,7,9,11,13,15-Heptaoxo-hexadecanoyl-[acp]. 8 Malonyl-CoA + Acyl-carrier protein <=> 3,5,7,9,11,13,15-Heptaoxo-hexadecanoyl-[acp] + 8 CO2 + 8 CoA (R09258, EC 2.3.1.-). Catalysed by minimal PKS ketosynthase (KS/KS alpha): CP966_29070; minimal PKS chain-length factor (CLF/KS beta): CP966_29075; minimal PKS acyl carrier protein: CP966_29080.
2. 3,5,7,9,11,13,15-Heptaoxo-hexadecanoyl-[acp] <=> 7,9,12-Octaketide intermediate 1 (R09259). Catalysed by minimal PKS ketosynthase (KS/KS alpha): CP966_29070; minimal PKS chain-length factor (CLF/KS beta): CP966_29075; minimal PKS acyl carrier protein: CP966_29080.
3. 7,9,12-Octaketide intermediate 1 <=> 7,9,12-Octaketide intermediate 2. 7,9,12-Octaketide intermediate 1 + NADPH + H+ <=> 7,9,12-Octaketide intermediate 2 + NADP+ (R09262, EC 1.1.1.-). Catalysed by ketoreductase: CP966_29060.
4. 7,9,12-Octaketide intermediate 2 <=> 7,9,12-Octaketide intermediate 3. Reaction R09265. No gene is listed for this step.
5. 7,9,12-Octaketide intermediate 3 <=> Octaketide bicyclic intermediate. Reaction R09305. No gene is listed for this step.
6. From the substrate of step 1: Malonamoyl-[acyl-carrier protein] + Malonyl-CoA <=> 18-Carbamoyl-3,5,7,9,11,13,15,17-octaoxooctadecanoyl-[acp]. Malonamoyl-[acyl-carrier protein] + 8 Malonyl-CoA <=> 18-Carbamoyl-3,5,7,9,11,13,15,17-octaoxooctadecanoyl-[acp] + 8 CO2 + 8 CoA (R11516, EC 2.3.1.260). Catalysed by minimal PKS ketosynthase (KS/KS alpha): CP966_29070; minimal PKS chain-length factor (CLF/KS beta): CP966_29075; minimal PKS acyl carrier protein: CP966_29080.
7. 18-Carbamoyl-3,5,7,9,11,13,15,17-octaoxooctadecanoyl-[acp] <=> C-9 Reduced nonaketamide. 18-Carbamoyl-3,5,7,9,11,13,15,17-octaoxooctadecanoyl-[acp] + NADPH + H+ <=> C-9 Reduced nonaketamide + NADP+ (R06642, EC 1.1.1.-). Catalysed by ketoreductase: CP966_29060.
8. C-9 Reduced nonaketamide <=> Nonaketamide monocyclic intermediate. Reaction R09187. No gene is listed for this step.
9. Nonaketamide monocyclic intermediate <=> Nonaketamide tricyclic intermediate (R09188). Catalysed by cyclase: CP966_29015.
10. From the substrate of step 6: Malonyl-CoA <=> 3,5,7,9,11,13,15,17,19-Nonaoxo-eicosanoyl-[acp]. 10 Malonyl-CoA + Acyl-carrier protein <=> 3,5,7,9,11,13,15,17,19-Nonaoxo-eicosanoyl-[acp] + 10 CO2 + 10 CoA (R06643, EC 2.3.1.235, 2.3.1.-). Catalysed by minimal PKS ketosynthase (KS/KS alpha): CP966_29070; minimal PKS chain-length factor (CLF/KS beta): CP966_29075; minimal PKS acyl carrier protein: CP966_29080.
11. 3,5,7,9,11,13,15,17,19-Nonaoxo-eicosanoyl-[acp] <=> 7,9,12-Decaketide intermediate 1. Reaction R09260. No gene is listed for this step.
12. 7,9,12-Decaketide intermediate 1 <=> 7,9,12-Decaketide intermediate 2. 7,9,12-Decaketide intermediate 1 + NADPH + H+ <=> 7,9,12-Decaketide intermediate 2 + NADP+ (R09263, EC 1.1.1.-). Catalysed by ketoreductase: CP966_29060.
13. 7,9,12-Decaketide intermediate 2 <=> 7,9,12-Decaketide intermediate 3. 7,9,12-Decaketide intermediate 2 <=> 7,9,12-Decaketide intermediate 3 + 2 H2O (R09266, EC 4.2.1.-). Catalysed by bifunctional aromatase (cyclase/dehydratase): CP966_29055.
14. 7,9,12-Decaketide intermediate 3 <=> Deoxynogalonate (R09325). Catalysed by cyclase: CP966_29015.
15. From the product of step 10: 3,5,7,9,11,13,15,17,19-Nonaoxo-eicosanoyl-[acp] <=> 7,12-Decaketide intermediate 1. Reaction R09268. No gene is listed for this step.
16. 7,12-Decaketide intermediate 1 <=> Decaketide tricyclic intermediate (R09350). Catalysed by cyclase: CP966_29015.
17. From the product of step 10: 3,5,7,9,11,13,15,17,19-Nonaoxo-eicosanoyl-[acp] <=> 9,14-Decaketide intermediate 1. Reaction R09269. No gene is listed for this step.

Histidine biosynthesis, PRPP => histidine (module M00026, complete in this genome)
1. 5-Phospho-alpha-D-ribose 1-diphosphate <=> 1-(5-Phospho-D-ribosyl)-ATP. 1-(5-Phospho-D-ribosyl)-ATP + Diphosphate <=> ATP + 5-Phospho-alpha-D-ribose 1-diphosphate (R01071, EC 2.4.2.17). Catalysed by ATP phosphoribosyltransferase: CP966_05595.
2. 1-(5-Phospho-D-ribosyl)-ATP <=> Phosphoribosyl-AMP. 1-(5-Phospho-D-ribosyl)-ATP + H2O <=> Phosphoribosyl-AMP + Diphosphate (R04035, EC 3.6.1.31). Catalysed by phosphoribosyl-ATP pyrophosphohydrolase: CP966_05600.
3. Phosphoribosyl-AMP <=> 5-(5-Phospho-D-ribosylaminoformimino)-1-(5-phosphoribosyl)-imidazole-4-carboxamide. Phosphoribosyl-AMP + H2O <=> 5-(5-Phospho-D-ribosylaminoformimino)-1-(5-phosphoribosyl)-imidazole-4-carboxamide (R04037, EC 3.5.4.19). Catalysed by phosphoribosyl-AMP cyclohydrolase: hisI (CP966_09060).
4. 5-(5-Phospho-D-ribosylaminoformimino)-1-(5-phosphoribosyl)-imidazole-4-carboxamide <=> N-(5'-Phospho-D-1'-ribulosylformimino)-5-amino-1-(5''-phospho-D-ribosyl)-4-imidazolecarboxamide (R04640, EC 5.3.1.16). Catalysed by phosphoribosyl isomerase A: priA (CP966_09085).
5. N-(5'-Phospho-D-1'-ribulosylformimino)-5-amino-1-(5''-phospho-D-ribosyl)-4-imidazolecarboxamide <=> D-erythro-1-(Imidazol-4-yl)glycerol 3-phosphate. N-(5'-Phospho-D-1'-ribulosylformimino)-5-amino-1-(5''-phospho-D-ribosyl)-4-imidazolecarboxamide + L-Glutamine <=> D-erythro-1-(Imidazol-4-yl)glycerol 3-phosphate + 1-(5'-Phosphoribosyl)-5-amino-4-imidazolecarboxamide + L-Glutamate (R04558, EC 4.3.2.10). Catalysed by imidazole glycerol-phosphate synthase subunit HisF: hisF (CP966_09075); imidazole glycerol-phosphate synthase subunit HisH: hisH (CP966_09090).
6. D-erythro-1-(Imidazol-4-yl)glycerol 3-phosphate <=> 3-(Imidazol-4-yl)-2-oxopropyl phosphate. D-erythro-1-(Imidazol-4-yl)glycerol 3-phosphate <=> 3-(Imidazol-4-yl)-2-oxopropyl phosphate + H2O (R03457, EC 4.2.1.19). Catalysed by imidazoleglycerol-phosphate dehydratase: hisB (CP966_09095).
7. 3-(Imidazol-4-yl)-2-oxopropyl phosphate <=> L-Histidinol phosphate. L-Histidinol phosphate + 2-Oxoglutarate <=> 3-(Imidazol-4-yl)-2-oxopropyl phosphate + L-Glutamate (R03243, EC 2.6.1.9). Catalysed by histidinol-phosphate aminotransferase: CP966_07920, CP966_09100, CP966_11165, hisC (CP966_17975).
8. L-Histidinol phosphate <=> L-Histidinol. L-Histidinol phosphate + H2O <=> L-Histidinol + Orthophosphate (R03013, EC 3.1.3.15). Catalysed by histidinol-phosphatase: hisN (CP966_24210).
9. L-Histidinol <=> L-Histidinal. L-Histidinol + NAD+ <=> L-Histidinal + NADH + H+ (R03012, EC 1.1.1.23). Catalysed by histidinol dehydrogenase: hisD (CP966_09105).
10. L-Histidinal <=> L-Histidine. L-Histidinal + H2O + NAD+ <=> L-Histidine + NADH + H+ (R01163, EC 1.1.1.23). Catalysed by histidinol dehydrogenase: hisD.

Lysine biosynthesis, succinyl-DAP pathway, aspartate => lysine (module M00016, complete in this genome)
1. L-Aspartate <=> 4-Phospho-L-aspartate. ATP + L-Aspartate <=> ADP + 4-Phospho-L-aspartate (R00480, EC 2.7.2.4). Catalysed by aspartate kinase: CP966_19785.
2. 4-Phospho-L-aspartate <=> L-Aspartate 4-semialdehyde. L-Aspartate 4-semialdehyde + Orthophosphate + NADP+ <=> 4-Phospho-L-aspartate + NADPH + H+ (R02291, EC 1.2.1.11). Catalysed by aspartate-semialdehyde dehydrogenase: CP966_12415, CP966_19790.
3. L-Aspartate 4-semialdehyde <=> (2S,4S)-4-Hydroxy-2,3,4,5-tetrahydrodipicolinate. L-Aspartate 4-semialdehyde + Pyruvate <=> (2S,4S)-4-Hydroxy-2,3,4,5-tetrahydrodipicolinate + H2O (R10147, EC 4.3.3.7). Catalysed by 4-hydroxy-tetrahydrodipicolinate synthase: CP966_08135, dapA (CP966_08230), dapA (CP966_26815).
4. (2S,4S)-4-Hydroxy-2,3,4,5-tetrahydrodipicolinate <=> 2,3,4,5-Tetrahydrodipicolinate. 2,3,4,5-Tetrahydrodipicolinate + NAD+ + H2O <=> (2S,4S)-4-Hydroxy-2,3,4,5-tetrahydrodipicolinate + NADH + H+ (R04198, EC 1.17.1.8). Catalysed by 4-hydroxy-tetrahydrodipicolinate reductase: CP966_26790. Alternatively: 2,3,4,5-Tetrahydrodipicolinate + NADP+ + H2O <=> (2S,4S)-4-Hydroxy-2,3,4,5-tetrahydrodipicolinate + NADPH + H+ (R04199, EC 1.17.1.8). Catalysed by 4-hydroxy-tetrahydrodipicolinate reductase: CP966_26790.
5. 2,3,4,5-Tetrahydrodipicolinate <=> N-Succinyl-2-L-amino-6-oxoheptanedioate. Succinyl-CoA + 2,3,4,5-Tetrahydrodipicolinate + H2O <=> CoA + N-Succinyl-2-L-amino-6-oxoheptanedioate (R04365, EC 2.3.1.117). Catalysed by 2,3,4,5-tetrahydropyridine-2,6-dicarboxylate N-succinyltransferase: dapD (CP966_08245).
